One subsystem of Model Exported from COBRA Toolbox (LucianaMartins26/DielModels), a genome-scale metabolic model of an organism or community that the file does not name: 6 reactions and 3 genes.
The model file names no subsystems; reactions are grouped by the subsystem or pathway that their identifiers have in BiGG, VMH, KEGG or MetaCyc, so a group may be only a fragment of its pathway.

- H2O + cis_4_Carboxymethylenebut_2_en_4_olide <=> 2_Maleylacetate in the cytosol. 4-Carboxymethylenebut-2-en-4-olide lactonohydrolase, encoded by 102585553 and 102579356 and 102601759.
- H2O + trans_4_Carboxymethylenebut_2_en_4_olide <=> 2_Maleylacetate in the cytosol. 4-carboxymethylenebut-2-en-4-olide lactonohydrolase, encoded by 102585553 and 102579356 and 102601759.
- H2O + Protoanemonin <=> cis_Acetylacrylate in the cytosol. Protoanemonin lactonohydrolase, encoded by 102585553 and 102579356 and 102601759.
- H2O + cis_2_Chloro_4_carboxymethylenebut_2_en_1,4_olide <=> 2_Chloromaleylacetate in the cytosol. rxn03801, encoded by 102585553 and 102579356 and 102601759.
- H2O + 2,5_Dichloro_carboxymethylenebut_2_en_4_olide <=> 2,5_Dichloro_4_oxohex_2_enedioate in the cytosol. 4-carboxymethylenebut-2-en-4-olide lactonohydrolase, encoded by 102585553 and 102579356 and 102601759.
- H2O + 2,3,5_Trichlorodienelactone <=> 2,3,5_Trichloromaleylacetate in the cytosol. 2,3,5-trichlorodienelactone lactonohydrolase, encoded by 102585553 and 102579356 and 102601759.

Subsystem: Chlorocyclohexane and chlorobenzene degradation